methylgallate degradation in an organism or community that the file does not name
Subsystem of filtered-Reactions.tbl (DriesClose/Validation-PaRMMoSaHN), a genome-scale metabolic model of an organism or community that the file does not name. It holds 3 reactions and 8 genes.

- H+ + Oxaloacetate -> CO2 + Pyruvate in the cytosol. oxaloacetate carboxy-lyase (pyruvate-forming) (EC 1.1.1.40), encoded by (OCPOBL_02505 and (OCPOBL_06160 or OCPOBL_20960 or OCPOBL_20965)) or OCPOBL_17460 or OCPOBL_24755.
- (2R)-2-hydroxy-4-oxopentanedioate <-> Pyruvate + Glyoxalate in the cytosol. D-4-Hydroxy-2-oxoglutarate glyoxylate-lyase (EC 4.1.1.112, 4.1.1.3, 7.2.4.2), encoded by (OCPOBL_02505 and (OCPOBL_06160 or OCPOBL_20960 or OCPOBL_20965)) or OCPOBL_02245 or OCPOBL_02255.
- H+ + Methyloxaloacetate -> CO2 + 2-Oxobutyrate in the cytosol. methyloxaloacetate carboxy-lyase (2-oxobutanoate-forming) (EC 4.1.1.112, 4.1.1.3, 7.2.4.2), encoded by OCPOBL_02505 and (OCPOBL_06160 or OCPOBL_20960 or OCPOBL_20965).